Escherichia coli str. K-12 substr. MG1655 (jmcamza/biotech-strains-gems): Pyruvate metabolism
Organism: Escherichia coli
14 reactions and 29 genes.
The model file names no subsystems; reactions are grouped by the subsystem or pathway that their identifiers have in BiGG, VMH, KEGG or MetaCyc, so a group may be only a fragment of its pathway.

1. Acetate kinase (ACKr), EC 2.7.2.15
   Acetate + ATP <-> Acetyl phosphate + ADP  (cytosol)
   Genes: NP_416363.1 or NP_416799.1 or NP_417585.2

2. Phosphotransacetylase (PTAr), EC 2.3.1.8
   Acetyl-CoA + Phosphate <-> Acetyl phosphate + CoA  (cytosol)
   Genes: NP_416800.1 or NP_416953.1

3. Acetyl-CoA synthetase (ACS), EC 6.2.1.1
   Acetate + ATP + CoA -> Acetyl-CoA + AMP + Diphosphate  (cytosol)
   Genes: NP_418493.1

4. Acetaldehyde dehydrogenase (acetylating) (ACALD), EC 1.2.1.10
   Acetaldehyde + CoA + NAD+ <-> Acetyl-CoA + H+ + NADH  (cytosol)
   Genes: NP_414885.1 or NP_415757.1

5. Acetaldehyde dehydrogenase (ADHEr)
   Acetyl-CoA + 2 H+ + 2 NADH -> CoA + Ethanol + 2 NAD+  (cytosol)
   Genes: NP_415757.1

6. Alcohol dehydrogenase (ethanol) (ALCD2x), EC 1.1.1.71
   Ethanol + NAD+ <-> Acetaldehyde + H+ + NADH  (cytosol)
   Genes: NP_414890.1 or NP_415757.1 or NP_415995.4 or NP_417719.1

7. Alcohol dehydrogenase  reverse rxn  acetaldehyde   ethanol (ALCD2ir), EC 1.1.1.71
   Acetaldehyde + H+ + NADH -> Ethanol + NAD+  (cytosol)
   Genes: NP_417719.1

8. (S)-Malate:(acceptor) oxidoreductase (DMALRED), EC 1.1.5.4
   FAD + L-Malate -> FADH2 + Oxaloacetate  (cytosol)
   Genes: NP_416714.1

9. Oxaloacetate decarboxylase (OAADC), EC 4.1.1.3
   H+ + Oxaloacetate -> CO2 + Pyruvate  (cytosol)
   Genes: NP_416364.1

10. D-lactate dehydrogenase (LDH_D), EC 1.1.1.28
   D-Lactate + NAD+ <-> H+ + NADH + Pyruvate  (cytosol)
   Genes: NP_415898.1 or NP_416637.1

11. Pyruvate formate lyase (PFL), EC 2.3.1.54
   CoA + Pyruvate -> Acetyl-CoA + Formate  (cytosol)
   Genes: YP_026205.1 or (NP_415344.1 and NP_415345.2) or (NP_415422.1 and NP_415423.1) or (NP_415422.1 and NP_417074.1) or (NP_415422.1 and YP_026205.1) or (NP_418386.1 and NP_418387.3) or (NP_415422.1 and NP_415423.1 and NP_417074.1) or (NP_415422.1 and NP_417074.1 and YP_026205.1)

12. Pyruvate flavodoxin oxidoreductase (PFOR), EC 1.2.7.-, 1.2.7.1
   CoA + H+ + Pyruvate + Flavodoxin (oxidized) - obsolete -> Acetyl-CoA + CO2 + Flavodoxin (reduced) - obsolete  (cytosol)
   Genes: (NP_415210.1 and NP_415896.1) or (NP_415896.1 and NP_417371.1) or (NP_416641.1 and NP_417374.1) or (NP_416641.1 and NP_418628.4)

13. Pyruvate synthase (POR5)
   CoA + 2 Flavodoxin semi oxidized + Pyruvate -> Acetyl-CoA + CO2 + 2 Flavodoxin reduced + H+  (cytosol)
   Genes: (NP_415210.1 and NP_415896.1) or (NP_415896.1 and NP_417371.1)

14. D-Lactaldehyde NAD+ oxidoreductase (glutathione-formylating) (LALDO)
   Reduced glutathione + D-Lactaldehyde + NAD+ <-> H+ + (R)-S-Lactoylglutathione + NADH  (cytosol)

Genes: NP_414885.1, NP_415757.1, NP_416363.1, NP_416799.1, NP_417585.2, NP_418493.1, NP_417719.1, NP_414890.1, NP_415995.4, NP_416714.1, NP_415898.1, NP_416637.1, NP_416364.1, YP_026205.1, NP_415344.1, NP_415345.2, NP_415422.1, NP_415423.1, NP_417074.1, NP_418386.1, NP_418387.3, NP_415210.1, NP_415896.1, NP_417371.1, NP_416641.1, NP_417374.1, NP_418628.4, NP_416800.1, NP_416953.1